De Novo Triacylglycerol Biosynthesis TG(24:1(15Z)/18:4(6Z,9Z,12Z,15Z)/20:4(8Z,11Z,14Z,17Z)) (SMP0024072, PW024947)

Organism: Homo sapiens
Category: Metabolic

Description
A triglyceride (TG, triacylglycerol, TAG, or triacylglyceride) is an ester derived from glycerol and three fatty acids. Triglycerides are the main constituents of body fat in humans and other animals, as well as vegetable fat. They are also present in the blood to enable the bidirectional transference of adipose fat and blood glucose from the liver, and are a major component of human skin oils. (Wikipedia) De novo biosynthesis of triglycerides is also known as the phosphatidic acid pathway, and it is mainly associated with the liver and adipose tissue. All membrane-localized enzymes are coloured dark green in the image. First, dihydroxyacetone phosphate (or glycerone phosphate) from glycolysis is used by the cytosolic enzyme glycerol-3-phosphate dehydrogenase [NAD(+)] to synthesize sn-glycerol 3-phosphate. Second, the mitochondrial outer membrane enzyme glycerol-3-phosphate acyltransferase esterifies an acyl-group to the sn-1 position of sn-glycerol 3-phosphate to form 1-acyl-sn-glycerol 3-phosphate (lysophosphatidic acid or LPA). The next three steps are localized to the endoplasmic reticulum membrane. The enzyme 1-acyl-sn-glycerol-3-phosphate acyltransferase converts LPA into phosphatidic acid (1,2-diacyl-sn-glycerol 3-phosphate) by esterifying an acyl-group to the sn-2 position of the glycerol backbone. Next, magnesium-dependent phosphatidate phosphatase catalyzes the conversion of phosphatidic acid into diacylglycerol. Last, the enzyme diacylglycerol O-acyltransferase synthesizes triacylglycerol from diacylglycerol and a fatty acyl-CoA.

Reactions
1. NADH + Dihydroxyacetone phosphate + Hydrogen Ion => NAD + Glycerol 3-phosphate; enzyme: Glycerol-3-phosphate dehydrogenase [NAD(+)], cytoplasmic (GPD1)
2. Nervonoyl-CoA + Glycerol 3-phosphate => Coenzyme A + LPA(24:1(15Z)/0:0); enzyme: Glycerol-3-phosphate acyltransferase 1, mitochondrial (GPAM)
3. LPA(24:1(15Z)/0:0) + Stearidonoyl-CoA => Coenzyme A + PA(24:1(15Z)/18:4(6Z,9Z,12Z,15Z)); enzyme: 1-acyl-sn-glycerol-3-phosphate acyltransferase alpha (AGPAT1)
4. Water + PA(24:1(15Z)/18:4(6Z,9Z,12Z,15Z)) => DG(24:1(15Z)/18:4(6Z,9Z,12Z,15Z)/0:0) + Phosphate; enzyme: Phosphatidate phosphatase LPIN1 (LPIN1)
5. DG(24:1(15Z)/18:4(6Z,9Z,12Z,15Z)/0:0) + Eicosatetraenoyl-CoA => Coenzyme A + TG(24:1(15Z)/18:4(6Z,9Z,12Z,15Z)/20:4(8Z,11Z,14Z,17Z)); enzyme: Diacylglycerol O-acyltransferase 1 (DGAT1)

Linked pathways
Glycolysis via Dihydroxyacetone phosphate

Proteins
Glycerol-3-phosphate acyltransferase 1, mitochondrial (GPAM, Q9HCL2); Glycerol-3-phosphate dehydrogenase [NAD(+)], cytoplasmic (GPD1, P21695); 1-acyl-sn-glycerol-3-phosphate acyltransferase alpha (AGPAT1, Q99943); Diacylglycerol O-acyltransferase 1 (DGAT1, O75907); Phosphatidate phosphatase LPIN1 (LPIN1, Q14693)

Metabolites
Coenzyme A; DG(24:1(15Z)/18:4(6Z,9Z,12Z,15Z)/0:0); Dihydroxyacetone phosphate; Eicosatetraenoyl-CoA; Glycerol 3-phosphate; Hydrogen Ion; LPA(24:1(15Z)/0:0); NAD; NADH; Nervonoyl-CoA; PA(24:1(15Z)/18:4(6Z,9Z,12Z,15Z)); Phosphate; Stearidonoyl-CoA; TG(24:1(15Z)/18:4(6Z,9Z,12Z,15Z)/20:4(8Z,11Z,14Z,17Z)); Water

References
PMID 18238778, PMID 21873652, PMID 16214399, PMID 8944226, PMID 24549054, PMID 7772607, PMID 14702039, PMID 17974005